Sulfur cycle - Secondary endosymbiont of Ctenarytaina eucalypti
KEGG pathway sect01320
Organism: Secondary endosymbiont of Ctenarytaina eucalypti (Prokaryotes > Bacteria > Enterobacteria > unclassified aphid symbionts)
Projected from a reference pathway through KEGG orthologs, so not all of it need apply to this organism.
Class: Pathway map

Sulfur is one of the six most common chemical elements CHNOPS that constitute living organisms. This map shows a biogeochemical cycle of sulfur compounds and how different microorganisms are responsible for chemical transformations under different environments including atmospheric, hydrospheric and lithospheric environments. Details of chemical reactions and responsible enzymes are shown in map00920 for Sulfur metabolism. Here chemical transformations are represented by KEGG modules, including sulfur reduction from elemental sulfur to hydrogen sulfide by sulfur-reducing bacteria and archaea, sulfide oxidation from hydrogen sulfide to elemental sulfur by sulfur-oxidizing phototrophs, sulfur oxidataion from thiosulfate to sulfate by sulfur-oxidizing chemotrophs, dissimilatory sulfate reduction by sulfate-reducing bacteria and archaea, and assimilatory sulfate reduction by both prokaryotes and eukaryotes excluding animals.

Assimilatory sulfate reduction, sulfate => H2S (module M00176, complete in this genome):
1) Sulfate => Adenylyl sulfate. ATP + Sulfate <=> Diphosphate + Adenylyl sulfate (R00529, EC 2.7.7.4). Catalysed by sulfate adenylyltransferase subunit 1: A359_01460; sulfate adenylyltransferase subunit 2: A359_01470.
2) Adenylyl sulfate => 3'-Phosphoadenylyl sulfate. ATP + Adenylyl sulfate <=> ADP + 3'-Phosphoadenylyl sulfate (R00509, EC 2.7.1.25). Catalysed by adenylylsulfate kinase: A359_01450.
3) 3'-Phosphoadenylyl sulfate => Sulfite. Thioredoxin + 3'-Phosphoadenylyl sulfate <=> Thioredoxin disulfide + Sulfite + Adenosine 3',5'-bisphosphate (R02021, EC 1.8.4.8). Catalysed by phosphoadenosine phosphosulfate reductase: A359_01490.
4) Sulfite => Hydrogen sulfide. Hydrogen sulfide + 3 NADP+ + 3 H2O <=> Sulfite + 3 NADPH + 3 H+ (R00858, EC 1.8.1.2). Catalysed by sulfite reductase (NADPH) flavoprotein alpha-component: A359_01510; sulfite reductase (NADPH) hemoprotein beta-component: A359_01500.

Further reactions:
Hydrogen sulfide => L-Cysteine. O-Acetyl-L-serine + Hydrogen sulfide <=> L-Cysteine + Acetate (R00897, EC 2.5.1.47). Catalysed by cysteine synthase: A359_07100.

Modules complete in this genome:
Cysteine biosynthesis, serine => cysteine (M00021)
Assimilatory sulfate reduction, sulfate => H2S (M00176)
